AGORA2 Eubacterium sp 14 2: Thiamine metabolism
Organism: Eubacterium sp 14 2
8 reactions and 11 genes.

reaction | equation | compartment | EC | gene rule | PMID
AHMMPS: 4-amino-5-hydroxymethyl-2-methylpyrimidine synthetase | 5-amino-1-(5-phospho-D-ribosyl)imidazole + H2O → 4-Amino-5-hydroxymethyl-2-methylpyrimidine + glycolaldehyde + 0.5 O2 + phosphate | cytosol | - | C805_RS20600 | -
HMPK1: hydroxymethylpyrimidine kinase (ATP) | 4-Amino-5-hydroxymethyl-2-methylpyrimidine + ATP → 4-Amino-2-methyl-5-phosphomethylpyrimidine + ADP + H+ | cytosol | 2.7.1.49 | C805_RS20580 | -
PMPK: phosphomethylpyrimidine kinase | 4-Amino-2-methyl-5-phosphomethylpyrimidine + ATP → 2-Methyl-4-amino-5-hydroxymethylpyrimidine diphosphate + ADP | cytosol | 2.7.4.7 | C805_RS20580 | -
TMPPP: thiamine-phosphate diphosphorylase | 2-Methyl-4-amino-5-hydroxymethylpyrimidine diphosphate + 4-Methyl-5-(2-phosphoethyl)-thiazole + H+ → Diphosphate + Thiamin monophosphate | cytosol | 2.5.1.3 | C805_RS20585 | -
AMPMS2: 4-amino-2-methyl-5-phosphomethylpyrimidine synthetase | 5-amino-1-(5-phospho-D-ribosyl)imidazole + H2O + NAD+ → 4-Amino-2-methyl-5-phosphomethylpyrimidine + 2 Formate + 3 H+ + NADH | cytosol | - | - | -
HETZK: hydroxyethylthiazole kinase | 4-Methyl-5-(2-hydroxyethyl)-thiazole + ATP → 4-Methyl-5-(2-phosphoethyl)-thiazole + ADP + H+ | cytosol | 2.7.1.50 | C805_RS20590 | -
THZPSN: thiazole phosphate synthesis | ATP + L-cysteine + 1-deoxy-D-xylulose 5-phosphate + L-tyrosine → 4-Hydroxy-benzyl alcohol + 4-Methyl-5-(2-phosphoethyl)-thiazole + L-alanine + AMP + CO2 + H2O + H+ + Diphosphate | cytosol | - | unknown gene and C805_RS20080 and C805_RS20075 and C805_RS20070 and (C805_RS11580 or C805_RS20885 or C805_RS16840) and unknown gene | -
TMDPK: Thiamin Pyrophosphokinase (Ec 2.7.6.2) | ATP + Thiamin → AMP + H+ + Thiamine diphosphate | cytosol | 2.7.6.2 | C805_RS18640 | -